One subsystem of Path2Models BMID000000142167, a genome-scale metabolic model of Crinalium epipsammum PCC 9333: 14 reactions and 11 genes.
The model assigns no subsystems; reactions are grouped by the KEGG pathway of their KEGG reaction, so a group may be only a fragment of its pathway. Arrows are two-way because the pipeline did not curate directions.

- H(+) + UDP-N-acetylmuramoyl-L-alanyl-D-glutamyl-6-carboxy-L-lysyl-D-alanyl-D-alanine + ADP + phosphate ⇌ UDP-N-acetylmuramoyl-L-alanyl-D-gamma-glutamyl-meso-2,6-diaminoheptanedioate(4-) + ATP + D-alanyl-D-alanine in the intracellular. UDP-N-acetylmuramoyl-L-alanyl-D-glutamyl-meso-2,6-diaminoheptanedioate:D-alanyl-D-alanine ligase(ADP-forming) (EC 6.3.2.10, 6.3.2.15), encoded by Cri9333_1207. KEGG R04617.
- H(+) + D-alanyl-D-alanine + ADP + phosphate ⇌ 2 D-alanine zwitterion + ATP in the intracellular. D-alanine:D-alanine ligase (ADP-forming) (EC 6.3.2.4), encoded by Cri9333_2046 or Cri9333_2375. KEGG R01150.
- H(+) + ADP + UDP-N-acetyl-alpha-D-muramoyl-L-alanyl-gamma-D-glutamyl-L-lysyl-D-alanyl-D-alanine + phosphate ⇌ ATP + D-alanyl-D-alanine + UDP-N-acetylmuramoyl-L-alanyl-D-gamma-glutamyl-L-lysine(3-) in the intracellular. UDP-N-acetylmuramoyl-L-alanyl-D-glutamyl-L-lysine:alanyl-D-alanine ligase (ADP-forming) (EC 6.3.2.10), encoded by Cri9333_1207. KEGG R04573.
- H(+) + UDP-N-acetylmuramoyl-L-alanyl-D-gamma-glutamyl-meso-2,6-diaminoheptanedioate(4-) + ADP + phosphate ⇌ ATP + meso-2,6-diaminopimelic acid dizwitterion + UDP-N-acetylmuramoyl-L-alanyl-D-glutamate(4-) in the intracellular. UDP-N-acetylmuramoyl-L-alanyl-D-glutamate:(L)-meso-2,6-diaminoheptanedioate gamma-ligase (ADP-forming) (EC 6.3.2.13), encoded by Cri9333_0078. KEGG R02788.
- H(+) + ADP + phosphate + UDP-N-acetylmuramoyl-L-alanyl-D-glutamate(4-) ⇌ UDP-N-acetylmuramoyl-L-alaninate(3-) + ATP + D-glutamate in the intracellular. UDP-N-acetylmuramoyl-L-alanine:D-glutamate ligase(ADP-forming) (EC 6.3.2.9), encoded by Cri9333_4291. KEGG R02783.
- H(+) + UDP-N-acetylmuramoyl-L-alaninate(3-) + ADP + phosphate ⇌ ATP + L-alanine zwitterion + UDP-N-acetyl-alpha-D-muramate in the intracellular. UDP-N-acetylmuramate:L-alanine ligase (ADP-forming) (EC 6.3.2.8), encoded by Cri9333_2335. KEGG R03193.
- H(+) + NADH(2-) + UDP-N-acetyl-3-O-(1-carboxylatovinyl)-alpha-D-glucosamine ⇌ UDP-N-acetyl-alpha-D-muramate + NAD(+) in the intracellular. UDP-N-acetylmuramate:NADP+ oxidoreductase (EC 1.1.1.158), encoded by Cri9333_2334. KEGG R03191.
- H(+) + UDP-N-acetyl-3-O-(1-carboxylatovinyl)-alpha-D-glucosamine + NADPH ⇌ NADP(+) + UDP-N-acetyl-alpha-D-muramate in the intracellular. UDP-N-acetylmuramate:NADP+ oxidoreductase (EC 1.1.1.158), encoded by Cri9333_2334. KEGG R03192.
- H2O + Undecaprenyl diphosphate ⇌ H(+) + ditrans,octacis-undecaprenyl phosphate + phosphate in the intracellular. undecaprenyl-diphosphate phosphohydrolase (EC 3.6.1.27), encoded by Cri9333_0262. KEGG R05627.
- undecaprenyldiphosphonato-N-acetylmuramoyl-L-alanyl-D-gamma-glutamyl-L-lysyl-D-alanyl-D-alanine + UMP(2-) ⇌ UDP-N-acetyl-alpha-D-muramoyl-L-alanyl-gamma-D-glutamyl-L-lysyl-D-alanyl-D-alanine + ditrans,octacis-undecaprenyl phosphate in the intracellular. UDPMurAc(oyl-L-Ala-D-gamma-Glu-L-Lys-D-Ala-D-Ala):undecaprenyl-phosphate phospho-N-acetylmuramoyl-pentapeptide-transferase (EC 2.7.8.13), encoded by Cri9333_1315. KEGG R05629.
- UDP-N-acetylmuramoyl-L-alanyl-D-glutamyl-6-carboxy-L-lysyl-D-alanyl-D-alanine + ditrans,octacis-undecaprenyl phosphate ⇌ N-acetylmuramoyl-L-alanyl-D-glutamyl-meso-2,6-diaminopimelyl-D-alanyl-D-alanine-diphosphoundecaprenol + UMP(2-) in the intracellular. UDP-N-acetylmuramoyl-L-alanyl-gamma-D-glutamyl-meso-2,6-diaminopimeloyl-D-alanyl-D-alanine:undecaprenyl-phosphate phospho-N-acetylmuramoyl-pentapeptide-transferase (EC 2.7.8.13), encoded by Cri9333_1315. KEGG R05630.
- H(+) + N-acetylmuramoyl-L-alanyl-D-glutamyl-meso-2,6-diaminopimelyl-D-alanyl-D-alanine-diphosphoundecaprenyl-N-acetylglucosamine + UDP ⇌ N-acetylmuramoyl-L-alanyl-D-glutamyl-meso-2,6-diaminopimelyl-D-alanyl-D-alanine-diphosphoundecaprenol + UDP-N-acetyl-alpha-D-glucosamine(2-) in the intracellular. UDP-N-acetyl-D-glucosamine:undecaprenyl-diphospho-N-acetylmuramoyl-L-alanyl-gamma-D-glutamyl-meso-2,6-diaminopimeloyl-D-alanyl-D-alanine 4-beta-N-acetylglucosaminlytransferase (EC 2.4.1.227), encoded by Cri9333_2249. KEGG R05032, R06174.
- UDP-N-acetyl-alpha-D-glucosamine(2-) + phosphoenolpyruvate ⇌ UDP-N-acetyl-3-O-(1-carboxylatovinyl)-alpha-D-glucosamine + phosphate in the intracellular. Phosphoenolpyruvate:UDP-N-acetyl-D-glucosamine 1-carboxyvinyl-transferase (EC 2.5.1.7), encoded by Cri9333_3568. KEGG R00660.
- H(+) + undecaprenyldiphosphonato-N-acetyl-(N-acetylglucosaminyl)muramoyl-L-alanyl-gamma-D-glutamyl-L-lysyl-D-alanyl-D-alanine + UDP ⇌ undecaprenyldiphosphonato-N-acetylmuramoyl-L-alanyl-D-gamma-glutamyl-L-lysyl-D-alanyl-D-alanine + UDP-N-acetyl-alpha-D-glucosamine(2-) in the intracellular. UDP-N-acetyl-D-glucosamine:N-acetyl-alpha-D-muramyl(oyl-L-Ala-gamma-D-Glu-L-Lys-D-Ala-D-Ala)-diphosphoundecaprenol 4-beta-N-acetylglucosaminlytransferase (EC 2.4.1.227), encoded by Cri9333_2249. KEGG R05662, R06173.

Subsystem: Peptidoglycan biosynthesis